A KEGG organism pathway
Organism: Parabacteroides absconsus (Prokaryotes > Bacteria > Bacteroidota > Parabacteroides)
Projected from a reference pathway through KEGG orthologs, so not all of it need apply to this organism.
Only part of this genome's gene assignments is listed here. (part 1 of 3)

[Reaction sequence 1 (genes listed for only part of it)]
Step 1: Acetyl-[acyl-carrier protein] + Malonyl-[acyl-carrier protein] <=> Acetoacetyl-[acp]. Acetyl-[acyl-carrier protein] + Malonyl-[acyl-carrier protein] <=> Acetoacetyl-[acp] + CO2 + Acyl-carrier protein (R04355, EC 2.3.1.179). Catalysed by 3-oxoacyl-[acyl-carrier-protein] synthase II: fabF (NEE14_010930).
Step 2: Acetoacetyl-[acp] <=> (3R)-3-Hydroxybutanoyl-[acyl-carrier protein]. (3R)-3-Hydroxybutanoyl-[acyl-carrier protein] + NADP+ <=> Acetoacetyl-[acp] + NADPH + H+ (R04533, EC 1.1.1.100). Catalysed by 3-oxoacyl-[acyl-carrier protein] reductase: NEE14_007035.
Step 3: (3R)-3-Hydroxybutanoyl-[acyl-carrier protein] <=> But-2-enoyl-[acyl-carrier protein]. Reaction R04428.
Step 4: But-2-enoyl-[acyl-carrier protein] <=> Butyryl-[acp]. Reaction R04429 or R04430.
Step 5: Butyryl-[acp] + Malonyl-[acyl-carrier protein] <=> 3-Oxohexanoyl-[acp]. Butyryl-[acp] + Malonyl-[acyl-carrier protein] <=> 3-Oxohexanoyl-[acp] + CO2 + Acyl-carrier protein (R04952, EC 2.3.1.179). Catalysed by 3-oxoacyl-[acyl-carrier-protein] synthase II: fabF.
Step 6: 3-Oxohexanoyl-[acp] <=> (3R)-3-Hydroxyhexanoyl-[acyl-carrier protein]. (3R)-3-Hydroxyhexanoyl-[acyl-carrier protein] + NADP+ <=> 3-Oxohexanoyl-[acp] + NADPH + H+ (R04953, EC 1.1.1.100). Catalysed by 3-oxoacyl-[acyl-carrier protein] reductase: NEE14_007035.
Step 7: (3R)-3-Hydroxyhexanoyl-[acyl-carrier protein] <=> trans-Hex-2-enoyl-[acp]. Reaction R04954.
Step 8: trans-Hex-2-enoyl-[acp] <=> Hexanoyl-[acp]. Reaction R04955 or R04956.
Step 9: Hexanoyl-[acp] + Malonyl-[acyl-carrier protein] <=> 3-Oxooctanoyl-[acp]. Hexanoyl-[acp] + Malonyl-[acyl-carrier protein] <=> 3-Oxooctanoyl-[acp] + CO2 + Acyl-carrier protein (R04957, EC 2.3.1.179). Catalysed by 3-oxoacyl-[acyl-carrier-protein] synthase II: fabF.
Step 10: 3-Oxooctanoyl-[acp] <=> (3R)-3-Hydroxyoctanoyl-[acyl-carrier protein]. (3R)-3-Hydroxyoctanoyl-[acyl-carrier protein] + NADP+ <=> 3-Oxooctanoyl-[acp] + NADPH + H+ (R04536, EC 1.1.1.100). Catalysed by 3-oxoacyl-[acyl-carrier protein] reductase: NEE14_007035.
Step 11: (3R)-3-Hydroxyoctanoyl-[acyl-carrier protein] <=> trans-Oct-2-enoyl-[acp]. Reaction R04537.
Step 12: trans-Oct-2-enoyl-[acp] <=> Octanoyl-[acp]. Reaction R04958 or R04959.
Step 13: Octanoyl-[acp] + Malonyl-[acyl-carrier protein] <=> 3-Oxodecanoyl-[acp]. Octanoyl-[acp] + Malonyl-[acyl-carrier protein] <=> 3-Oxodecanoyl-[acp] + CO2 + Acyl-carrier protein (R04960, EC 2.3.1.179). Catalysed by 3-oxoacyl-[acyl-carrier-protein] synthase II: fabF.
Step 14: 3-Oxodecanoyl-[acp] <=> (3R)-3-Hydroxydecanoyl-[acyl-carrier protein]. (3R)-3-Hydroxydecanoyl-[acyl-carrier protein] + NADP+ <=> 3-Oxodecanoyl-[acp] + NADPH (R04534, EC 1.1.1.100). Catalysed by 3-oxoacyl-[acyl-carrier protein] reductase: NEE14_007035.
Step 15: (3R)-3-Hydroxydecanoyl-[acyl-carrier protein] <=> trans-Dec-2-enoyl-[acp]. Reaction R04535.
Step 16: trans-Dec-2-enoyl-[acp] <=> Decanoyl-[acp]. Reaction R04961 or R04962.
Step 17: Decanoyl-[acp] + Malonyl-[acyl-carrier protein] <=> 3-Oxododecanoyl-[acp]. Decanoyl-[acp] + Malonyl-[acyl-carrier protein] <=> 3-Oxododecanoyl-[acp] + CO2 + Acyl-carrier protein (R04963, EC 2.3.1.179). Catalysed by 3-oxoacyl-[acyl-carrier-protein] synthase II: fabF.
Step 18: 3-Oxododecanoyl-[acp] <=> (3R)-3-Hydroxydodecanoyl-[acyl-carrier protein]. (3R)-3-Hydroxydodecanoyl-[acyl-carrier protein] + NADP+ <=> 3-Oxododecanoyl-[acp] + NADPH + H+ (R04964, EC 1.1.1.100). Catalysed by 3-oxoacyl-[acyl-carrier protein] reductase: NEE14_007035.
Step 19: (3R)-3-Hydroxydodecanoyl-[acyl-carrier protein] <=> trans-Dodec-2-enoyl-[acp]. Reaction R04965.
Step 20: trans-Dodec-2-enoyl-[acp] <=> Dodecanoyl-[acyl-carrier protein]. Reaction R04724 or R04725.
Step 21: Dodecanoyl-[acyl-carrier protein] + Malonyl-[acyl-carrier protein] <=> 3-Oxotetradecanoyl-[acp]. Dodecanoyl-[acyl-carrier protein] + Malonyl-[acyl-carrier protein] <=> 3-Oxotetradecanoyl-[acp] + CO2 + Acyl-carrier protein (R04726, EC 2.3.1.179). Catalysed by 3-oxoacyl-[acyl-carrier-protein] synthase II: fabF.
Step 22: 3-Oxotetradecanoyl-[acp] <=> (3R)-3-Hydroxytetradecanoyl-[acyl-carrier protein]. (3R)-3-Hydroxytetradecanoyl-[acyl-carrier protein] + NADP+ <=> 3-Oxotetradecanoyl-[acp] + NADPH + H+ (R04566, EC 1.1.1.100). Catalysed by 3-oxoacyl-[acyl-carrier protein] reductase: NEE14_007035.
Step 23: (3R)-3-Hydroxytetradecanoyl-[acyl-carrier protein] <=> trans-Tetradec-2-enoyl-[acp]. Reaction R04568.
Step 24: trans-Tetradec-2-enoyl-[acp] <=> Tetradecanoyl-[acp]. Reaction R04966 or R04967.
Step 25: Tetradecanoyl-[acp] + Malonyl-[acyl-carrier protein] <=> 3-Oxohexadecanoyl-[acp]. Tetradecanoyl-[acp] + Malonyl-[acyl-carrier protein] <=> 3-Oxohexadecanoyl-[acp] + CO2 + Acyl-carrier protein (R04968, EC 2.3.1.179). Catalysed by 3-oxoacyl-[acyl-carrier-protein] synthase II: fabF.
Step 26: 3-Oxohexadecanoyl-[acp] <=> (3R)-3-Hydroxypalmitoyl-[acyl-carrier protein]. (3R)-3-Hydroxypalmitoyl-[acyl-carrier protein] + NADP+ <=> 3-Oxohexadecanoyl-[acp] + NADPH + H+ (R04543, EC 1.1.1.100). Catalysed by 3-oxoacyl-[acyl-carrier protein] reductase: NEE14_007035.
Step 27: (3R)-3-Hydroxypalmitoyl-[acyl-carrier protein] <=> trans-Hexadec-2-enoyl-[acp]. Reaction R04544.
Step 28: trans-Hexadec-2-enoyl-[acp] <=> Hexadecanoyl-[acp]. Reaction R04969 or R04970.

[Reaction sequence 2]
Step 1: 5-Phospho-alpha-D-ribose 1-diphosphate <=> 1-(5-Phospho-D-ribosyl)-ATP. 1-(5-Phospho-D-ribosyl)-ATP + Diphosphate <=> ATP + 5-Phospho-alpha-D-ribose 1-diphosphate (R01071, EC 2.4.2.17). Catalysed by ATP phosphoribosyltransferase: hisG (NEE14_003240).
Step 2: 1-(5-Phospho-D-ribosyl)-ATP <=> Phosphoribosyl-AMP. 1-(5-Phospho-D-ribosyl)-ATP + H2O <=> Phosphoribosyl-AMP + Diphosphate (R04035, EC 3.6.1.31). Catalysed by phosphoribosyl-AMP cyclohydrolase / phosphoribosyl-ATP pyrophosphohydrolase: hisIE (NEE14_004730).
Step 3: Phosphoribosyl-AMP <=> 5-(5-Phospho-D-ribosylaminoformimino)-1-(5-phosphoribosyl)-imidazole-4-carboxamide. Phosphoribosyl-AMP + H2O <=> 5-(5-Phospho-D-ribosylaminoformimino)-1-(5-phosphoribosyl)-imidazole-4-carboxamide (R04037, EC 3.5.4.19). Catalysed by phosphoribosyl-AMP cyclohydrolase / phosphoribosyl-ATP pyrophosphohydrolase: hisIE.
Step 4: 5-(5-Phospho-D-ribosylaminoformimino)-1-(5-phosphoribosyl)-imidazole-4-carboxamide <=> N-(5'-Phospho-D-1'-ribulosylformimino)-5-amino-1-(5''-phospho-D-ribosyl)-4-imidazolecarboxamide (R04640, EC 5.3.1.16). Catalysed by phosphoribosylformimino-5-aminoimidazole carboxamide ribotide isomerase: hisA (NEE14_004740).
Step 5: N-(5'-Phospho-D-1'-ribulosylformimino)-5-amino-1-(5''-phospho-D-ribosyl)-4-imidazolecarboxamide <=> D-erythro-1-(Imidazol-4-yl)glycerol 3-phosphate. N-(5'-Phospho-D-1'-ribulosylformimino)-5-amino-1-(5''-phospho-D-ribosyl)-4-imidazolecarboxamide + L-Glutamine <=> D-erythro-1-(Imidazol-4-yl)glycerol 3-phosphate + 1-(5'-Phosphoribosyl)-5-amino-4-imidazolecarboxamide + L-Glutamate (R04558, EC 4.3.2.10). Catalysed by imidazole glycerol-phosphate synthase subunit HisF: hisF (NEE14_004735); imidazole glycerol-phosphate synthase subunit HisH: hisH (NEE14_004745).
Step 6: D-erythro-1-(Imidazol-4-yl)glycerol 3-phosphate <=> 3-(Imidazol-4-yl)-2-oxopropyl phosphate. D-erythro-1-(Imidazol-4-yl)glycerol 3-phosphate <=> 3-(Imidazol-4-yl)-2-oxopropyl phosphate + H2O (R03457, EC 4.2.1.19). Catalysed by imidazoleglycerol-phosphate dehydratase / histidinol-phosphatase: hisB (NEE14_003225).
Step 7: 3-(Imidazol-4-yl)-2-oxopropyl phosphate <=> L-Histidinol phosphate. L-Histidinol phosphate + 2-Oxoglutarate <=> 3-(Imidazol-4-yl)-2-oxopropyl phosphate + L-Glutamate (R03243, EC 2.6.1.9). Catalysed by histidinol-phosphate aminotransferase: hisC (NEE14_003230).
Step 8: L-Histidinol phosphate <=> L-Histidinol. L-Histidinol phosphate + H2O <=> L-Histidinol + Orthophosphate (R03013, EC 3.1.3.15). Catalysed by imidazoleglycerol-phosphate dehydratase / histidinol-phosphatase: hisB; histidinol-phosphatase (PHP family): NEE14_001055.
Step 9: L-Histidinol <=> L-Histidinal. L-Histidinol + NAD+ <=> L-Histidinal + NADH + H+ (R03012, EC 1.1.1.23). Catalysed by histidinol dehydrogenase: hisD (NEE14_003235).
Step 10: L-Histidinal <=> L-Histidine. L-Histidinal + H2O + NAD+ <=> L-Histidine + NADH + H+ (R01163, EC 1.1.1.23). Catalysed by histidinol dehydrogenase: hisD.

[Reaction sequence 3 (genes listed for only part of it)]
Step 1: Pyruvate <=> (S)-2-Acetolactate. (S)-2-Acetolactate + CO2 <=> 2 Pyruvate (R00226, EC 2.2.1.6). Catalysed by acetolactate synthase I/II/III large subunit: ilvB (NEE14_015735); acetolactate synthase I/III small subunit: ilvN (NEE14_015740).
Step 2: (S)-2-Acetolactate <=> 3-Hydroxy-3-methyl-2-oxobutanoic acid (R05071, EC 1.1.1.86). Catalysed by ketol-acid reductoisomerase: ilvC (NEE14_015750).
Step 3: 3-Hydroxy-3-methyl-2-oxobutanoic acid => (R)-2,3-Dihydroxy-3-methylbutanoate. (R)-2,3-Dihydroxy-3-methylbutanoate + NADP+ <=> 3-Hydroxy-3-methyl-2-oxobutanoic acid + NADPH + H+ (R04440, EC 1.1.1.86). Catalysed by ketol-acid reductoisomerase: ilvC.
  Alternative to steps 2-3: (S)-2-Acetolactate => (R)-2,3-Dihydroxy-3-methylbutanoate. (R)-2,3-Dihydroxy-3-methylbutanoate + NADP+ <=> (S)-2-Acetolactate + NADPH + H+ (R04439, EC 1.1.1.86). Catalysed by ketol-acid reductoisomerase: ilvC.
Step 4: (R)-2,3-Dihydroxy-3-methylbutanoate <=> 3-Methyl-2-oxobutanoic acid. (R)-2,3-Dihydroxy-3-methylbutanoate <=> 3-Methyl-2-oxobutanoic acid + H2O (R04441, EC 4.2.1.9). Catalysed by dihydroxy-acid dehydratase: ilvD (NEE14_015730).
Step 5: 3-Methyl-2-oxobutanoic acid <=> L-Valine. Reaction R01214.
Step 6: New starting compound: 2-Oxobutanoate <=> (S)-2-Aceto-2-hydroxybutanoate. Pyruvate + 2-Oxobutanoate <=> (S)-2-Aceto-2-hydroxybutanoate + CO2 (R08648, EC 2.2.1.6). Catalysed by acetolactate synthase I/II/III large subunit: ilvB; acetolactate synthase I/III small subunit: ilvN.
Step 7: (S)-2-Aceto-2-hydroxybutanoate <=> (R)-3-Hydroxy-3-methyl-2-oxopentanoate (R05069, EC 1.1.1.86). Catalysed by ketol-acid reductoisomerase: ilvC.
Step 8: (R)-3-Hydroxy-3-methyl-2-oxopentanoate => (R)-2,3-Dihydroxy-3-methylpentanoate. (R)-2,3-Dihydroxy-3-methylpentanoate + NADP+ <=> (R)-3-Hydroxy-3-methyl-2-oxopentanoate + NADPH + H+ (R05068, EC 1.1.1.86). Catalysed by ketol-acid reductoisomerase: ilvC.
Step 9: (R)-2,3-Dihydroxy-3-methylpentanoate <=> (S)-3-Methyl-2-oxopentanoic acid. (R)-2,3-Dihydroxy-3-methylpentanoate <=> (S)-3-Methyl-2-oxopentanoic acid + H2O (R05070, EC 4.2.1.9). Catalysed by dihydroxy-acid dehydratase: ilvD.
Step 10: (S)-3-Methyl-2-oxopentanoic acid <=> L-Isoleucine. Reaction R02199.

[Reaction sequence 4]
Step 1: L-Aspartate <=> 4-Phospho-L-aspartate. ATP + L-Aspartate <=> ADP + 4-Phospho-L-aspartate (R00480, EC 2.7.2.4). Catalysed by bifunctional aspartokinase / homoserine dehydrogenase 1: thrA (NEE14_007165).
Step 2: 4-Phospho-L-aspartate <=> L-Aspartate 4-semialdehyde. L-Aspartate 4-semialdehyde + Orthophosphate + NADP+ <=> 4-Phospho-L-aspartate + NADPH + H+ (R02291, EC 1.2.1.11). Catalysed by aspartate-semialdehyde dehydrogenase: NEE14_011495.
Step 3: L-Aspartate 4-semialdehyde <=> (2S,4S)-4-Hydroxy-2,3,4,5-tetrahydrodipicolinate. L-Aspartate 4-semialdehyde + Pyruvate <=> (2S,4S)-4-Hydroxy-2,3,4,5-tetrahydrodipicolinate + H2O (R10147, EC 4.3.3.7). Catalysed by 4-hydroxy-tetrahydrodipicolinate synthase: dapA (NEE14_001745).
Step 4: (2S,4S)-4-Hydroxy-2,3,4,5-tetrahydrodipicolinate <=> 2,3,4,5-Tetrahydrodipicolinate. 2,3,4,5-Tetrahydrodipicolinate + NAD+ + H2O <=> (2S,4S)-4-Hydroxy-2,3,4,5-tetrahydrodipicolinate + NADH + H+ (R04198, EC 1.17.1.8). Catalysed by 4-hydroxy-tetrahydrodipicolinate reductase: dapB (NEE14_012820). Alternatively: 2,3,4,5-Tetrahydrodipicolinate + NADP+ + H2O <=> (2S,4S)-4-Hydroxy-2,3,4,5-tetrahydrodipicolinate + NADPH + H+ (R04199, EC 1.17.1.8). Catalysed by 4-hydroxy-tetrahydrodipicolinate reductase: dapB.
Step 5: 2,3,4,5-Tetrahydrodipicolinate <=> L-2-Amino-6-oxoheptanedioate. L-2-Amino-6-oxoheptanedioate <=> 2,3,4,5-Tetrahydrodipicolinate + H2O (R04336). Non-enzymatic.
Step 6: L-2-Amino-6-oxoheptanedioate <=> meso-2,6-Diaminoheptanedioate. meso-2,6-Diaminoheptanedioate + NADP+ + H2O <=> L-2-Amino-6-oxoheptanedioate + Ammonia + NADPH + H+ (R02755, EC 1.4.1.16). Catalysed by diaminopimelate dehydrogenase: NEE14_013500.
Step 7: meso-2,6-Diaminoheptanedioate <=> L-Lysine. meso-2,6-Diaminoheptanedioate <=> L-Lysine + CO2 (R00451, EC 4.1.1.20). Catalysed by diaminopimelate decarboxylase: lysA (NEE14_004715).

[Reaction sequence 5 (genes listed for only part of it)]
Step 1: Oxaloacetate <=> Phosphoenolpyruvate. ATP + Oxaloacetate <=> ADP + Phosphoenolpyruvate + CO2 (R00341, EC 4.1.1.49). Catalysed by phosphoenolpyruvate carboxykinase (ATP): pckA (NEE14_012535).
Step 2: Phosphoenolpyruvate <=> 2-Phospho-D-glycerate. 2-Phospho-D-glycerate <=> Phosphoenolpyruvate + H2O (R00658, EC 4.2.1.11). Catalysed by enolase 1/2/3: eno (NEE14_000240).
Step 3: 2-Phospho-D-glycerate <=> 3-Phospho-D-glycerate (R01518, EC 5.4.2.12). Catalysed by 2,3-bisphosphoglycerate-independent phosphoglycerate mutase: gpmI (NEE14_011000); 2,3-bisphosphoglycerate-independent phosphoglycerate mutase: NEE14_007160.
Step 4: 3-Phospho-D-glycerate <=> 3-Phospho-D-glyceroyl phosphate. Reaction R01512.
Step 5: 3-Phospho-D-glyceroyl phosphate <=> D-Glyceraldehyde 3-phosphate. D-Glyceraldehyde 3-phosphate + Orthophosphate + NAD+ <=> 3-Phospho-D-glyceroyl phosphate + NADH + H+ (R01061, EC 1.2.1.12). Catalysed by glyceraldehyde 3-phosphate dehydrogenase (phosphorylating): gap (NEE14_006650).
Step 6: D-Glyceraldehyde 3-phosphate <=> Glycerone phosphate (R01015, EC 5.3.1.1). Catalysed by triosephosphate isomerase (TIM): tpiA (NEE14_013620).
Step 7: Glycerone phosphate + D-Glyceraldehyde 3-phosphate <=> D-Fructose 1,6-bisphosphate. D-Fructose 1,6-bisphosphate <=> Glycerone phosphate + D-Glyceraldehyde 3-phosphate (R01068, EC 4.1.2.13). Catalysed by fructose-bisphosphate aldolase, class II: NEE14_007080.
Step 8: D-Fructose 1,6-bisphosphate <=> D-Fructose 6-phosphate. D-Fructose 1,6-bisphosphate + H2O <=> D-Fructose 6-phosphate + Orthophosphate (R00762, EC 3.1.3.11). Catalysed by fructose-1,6-bisphosphatase III: NEE14_010065.

[Reaction sequence 6 (genes listed for only part of it)]
Step 1: alpha-D-Glucose <=> alpha-D-Glucose 6-phosphate. Reaction R01786 or R02189 or R09085.
Step 2: alpha-D-Glucose 6-phosphate <=> D-Fructose 6-phosphate. Reaction R13199.
Step 3: D-Fructose 6-phosphate <=> D-Fructose 1,6-bisphosphate. ATP + D-Fructose 6-phosphate <=> ADP + D-Fructose 1,6-bisphosphate (R00756, EC 2.7.1.11). Catalysed by 6-phosphofructokinase 1: pfkA (NEE14_008715).
Step 4: D-Fructose 1,6-bisphosphate <=> Glycerone phosphate + D-Glyceraldehyde 3-phosphate. Reaction R01068 (NEE14_007080), as in step 7 of reaction sequence 5.
Step 5: Glycerone phosphate <=> D-Glyceraldehyde 3-phosphate. Reaction R01015 (tpiA), as in step 6 of reaction sequence 5.
Step 6: D-Glyceraldehyde 3-phosphate <=> 3-Phospho-D-glyceroyl phosphate. Reaction R01061 (gap), as in step 5 of reaction sequence 5.
Step 7: 3-Phospho-D-glyceroyl phosphate <=> 3-Phospho-D-glycerate. Reaction R01512.
Step 8: 3-Phospho-D-glycerate <=> 2-Phospho-D-glycerate. Reaction R01518 (gpmI, NEE14_007160), as in step 3 of reaction sequence 5.
Step 9: 2-Phospho-D-glycerate <=> Phosphoenolpyruvate. Reaction R00658 (eno), as in step 2 of reaction sequence 5.
Step 10: Phosphoenolpyruvate <=> Pyruvate. ATP + Pyruvate <=> ADP + Phosphoenolpyruvate (R00200, EC 2.7.1.40). Catalysed by pyruvate kinase: pyk (NEE14_010570).

[Reaction sequence 7 (genes listed for only part of it)]
Step 1: GTP <=> Formamidopyrimidine nucleoside triphosphate. GTP + H2O <=> Formamidopyrimidine nucleoside triphosphate (R00428, EC 3.5.4.16). Catalysed by GTP cyclohydrolase IA: folE (NEE14_013630).
Step 2: Formamidopyrimidine nucleoside triphosphate <=> 2,5-Diaminopyrimidine nucleoside triphosphate. Formamidopyrimidine nucleoside triphosphate + H2O <=> 2,5-Diaminopyrimidine nucleoside triphosphate + Formate (R05046, EC 3.5.4.16). Catalysed by GTP cyclohydrolase IA: folE.
Step 3: 2,5-Diaminopyrimidine nucleoside triphosphate <=> 2,5-Diamino-6-(5'-triphosphoryl-3',4'-trihydroxy-2'-oxopentyl)-amino-4-oxopyrimidine (R05048, EC 3.5.4.16). Catalysed by GTP cyclohydrolase IA: folE.
Step 4: 2,5-Diamino-6-(5'-triphosphoryl-3',4'-trihydroxy-2'-oxopentyl)-amino-4-oxopyrimidine <=> 7,8-Dihydroneopterin 3'-triphosphate. 7,8-Dihydroneopterin 3'-triphosphate + H2O <=> 2,5-Diamino-6-(5'-triphosphoryl-3',4'-trihydroxy-2'-oxopentyl)-amino-4-oxopyrimidine (R04639, EC 3.5.4.16). Catalysed by GTP cyclohydrolase IA: folE.
Step 5: 7,8-Dihydroneopterin 3'-triphosphate <=> 6-Carboxy-5,6,7,8-tetrahydropterin. 7,8-Dihydroneopterin 3'-triphosphate + H2O <=> 6-Carboxy-5,6,7,8-tetrahydropterin + Acetaldehyde + Triphosphate (R09959, EC 4.1.2.50). Catalysed by 6-pyruvoyltetrahydropterin/6-carboxytetrahydropterin synthase: queD (NEE14_002855).
Step 6: 6-Carboxy-5,6,7,8-tetrahydropterin <=> 7-Carboxy-7-carbaguanine. Reaction R10002.
Step 7: 7-Carboxy-7-carbaguanine <=> 7-Cyano-7-carbaguanine. 2 ATP + Ammonia + 7-Carboxy-7-carbaguanine <=> 2 AMP + 2 Diphosphate + 7-Cyano-7-carbaguanine (R09978, EC 6.3.4.20). Catalysed by 7-cyano-7-deazaguanine synthase: queC (NEE14_004850).
Step 8: 7-Cyano-7-carbaguanine <=> 7-Aminomethyl-7-carbaguanine. 7-Aminomethyl-7-carbaguanine + 2 NADP+ <=> 7-Cyano-7-carbaguanine + 2 NADPH + 2 H+ (R07605, EC 1.7.1.13). Catalysed by 7-cyano-7-deazaguanine reductase: queF (NEE14_004845).

[Reaction sequence 8]
Step 1: Pimeloyl-[acyl-carrier protein] <=> 8-Amino-7-oxononanoate. Pimeloyl-[acyl-carrier protein] + L-Alanine <=> 8-Amino-7-oxononanoate + Acyl-carrier protein + CO2 (R10124, EC 2.3.1.47). Catalysed by 8-amino-7-oxononanoate synthase: NEE14_015600.
Step 2: New starting compound: Pimeloyl-CoA <=> 8-Amino-7-oxononanoate. Pimeloyl-CoA + L-Alanine <=> 8-Amino-7-oxononanoate + CoA + CO2 (R03210, EC 2.3.1.47). Catalysed by 8-amino-7-oxononanoate synthase: NEE14_015600.
Step 3: 8-Amino-7-oxononanoate <=> 7,8-Diaminononanoate. S-Adenosyl-L-methionine + 8-Amino-7-oxononanoate <=> S-Adenosyl-4-methylthio-2-oxobutanoate + 7,8-Diaminononanoate (R03231, EC 2.6.1.62). Catalysed by adenosylmethionine---8-amino-7-oxononanoate aminotransferase: bioA (NEE14_015595).
Step 4: 7,8-Diaminononanoate <=> Dethiobiotin. ATP + 7,8-Diaminononanoate + CO2 <=> ADP + Orthophosphate + Dethiobiotin (R03182, EC 6.3.3.3). Catalysed by dethiobiotin synthetase: bioD (NEE14_015615).
Step 5: Dethiobiotin <=> Biotin. Dethiobiotin + Sulfur donor + 2 S-Adenosyl-L-methionine + 2 e- + 2 H+ <=> Biotin + 2 L-Methionine + 2 5'-Deoxyadenosine (R01078, EC 2.8.1.6). Catalysed by biotin synthase: bioB (NEE14_015590).

[Reaction sequence 9 (genes listed for only part of it)]
Step 1: Chorismate <=> Anthranilate. Chorismate + Ammonia <=> Anthranilate + Pyruvate + H2O (R00985, EC 4.1.3.27). Catalysed by anthranilate synthase component II: NEE14_006840, NEE14_012625. Alternatively: Chorismate + L-Glutamine <=> Anthranilate + Pyruvate + L-Glutamate (R00986, EC 4.1.3.27). Catalysed by anthranilate synthase component II: NEE14_006840, NEE14_012625.
Step 2: Anthranilate <=> N-(5-Phospho-D-ribosyl)anthranilate. Reaction R01073.
Step 3: N-(5-Phospho-D-ribosyl)anthranilate <=> 1-(2-Carboxyphenylamino)-1-deoxy-D-ribulose 5-phosphate. Reaction R03509.
Step 4: 1-(2-Carboxyphenylamino)-1-deoxy-D-ribulose 5-phosphate <=> Indoleglycerol phosphate. 1-(2-Carboxyphenylamino)-1-deoxy-D-ribulose 5-phosphate <=> Indoleglycerol phosphate + CO2 + H2O (R03508, EC 4.1.1.48). Catalysed by indole-3-glycerol phosphate synthase: trpC (NEE14_006850).
Step 5: Indoleglycerol phosphate <=> L-Tryptophan. L-Serine + Indoleglycerol phosphate <=> L-Tryptophan + D-Glyceraldehyde 3-phosphate + H2O (R02722, EC 4.2.1.20). Catalysed by tryptophan synthase alpha chain: trpA (NEE14_006860).

[Reaction sequence 10]
Step 1: Pyruvate <=> (R)-2-Methylmalate. Acetyl-CoA + Pyruvate + H2O <=> (R)-2-Methylmalate + CoA (R07399, EC 2.3.3.21). Catalysed by (R)-citramalate synthase: NEE14_007380.
Step 2: (R)-2-Methylmalate <=> 2-Methylmaleate. (R)-2-Methylmalate <=> 2-Methylmaleate + H2O (R03896, EC 4.2.1.35). Catalysed by 3-isopropylmalate/(R)-2-methylmalate dehydratase large subunit: leuC (NEE14_007395); 3-isopropylmalate/(R)-2-methylmalate dehydratase small subunit: leuD (NEE14_007385).
Step 3: 2-Methylmaleate <=> D-erythro-3-Methylmalate. 2-Methylmaleate + H2O <=> D-erythro-3-Methylmalate (R03898, EC 4.2.1.35). Catalysed by 3-isopropylmalate/(R)-2-methylmalate dehydratase large subunit: leuC; 3-isopropylmalate/(R)-2-methylmalate dehydratase small subunit: leuD.
Step 4: D-erythro-3-Methylmalate <=> 2-Oxobutanoate. 2-Oxobutanoate + CO2 + NADH + H+ <=> D-erythro-3-Methylmalate + NAD+ (R00994, EC 1.1.1.85). Catalysed by 3-isopropylmalate dehydrogenase: leuB (NEE14_007375).

[Reaction sequence 11]
Step 1: Glycine + Lipoylprotein <=> [Protein]-S8-aminomethyldihydrolipoyllysine + CO2 (R03425, EC 1.4.4.2). Catalysed by glycine cleavage system P protein (glycine dehydrogenase): gcvP (NEE14_015625).
Step 2: [Protein]-S8-aminomethyldihydrolipoyllysine + Tetrahydrofolate <=> Dihydrolipoylprotein + 5,10-Methylenetetrahydrofolate + Ammonia (R04125, EC 2.1.2.10). Catalysed by glycine cleavage system T protein (aminomethyltransferase): gcvT (NEE14_005420).
Step 3: Dihydrolipoylprotein <=> Lipoylprotein. Dihydrolipoylprotein + NAD+ <=> Lipoylprotein + NADH + H+ (R03815, EC 1.8.1.4). Catalysed by dihydrolipoyl dehydrogenase: lpdA (NEE14_011455).
Step 4: From the substrate of step 2: Glycine + Tetrahydrofolate <=> Ammonia + 5,10-Methylenetetrahydrofolate. Glycine + Tetrahydrofolate + NAD+ <=> 5,10-Methylenetetrahydrofolate + Ammonia + CO2 + NADH + H+ (R01221, EC 1.4.1.27). Catalysed by glycine cleavage system P protein (glycine dehydrogenase): gcvP; dihydrolipoyl dehydrogenase: lpdA; glycine cleavage system T protein (aminomethyltransferase): gcvT; glycine cleavage system H protein: gcvH (NEE14_012185).

[Reaction sequence 12 (genes listed for only part of it)]
Step 1: Pyruvate + Thiamin diphosphate => 2-(alpha-Hydroxyethyl)thiamine diphosphate. Pyruvate + Thiamin diphosphate <=> 2-(alpha-Hydroxyethyl)thiamine diphosphate + CO2 (R00014, EC 2.2.1.6). Catalysed by acetolactate synthase I/II/III large subunit: ilvB; acetolactate synthase I/III small subunit: ilvN.
Step 2: 2-(alpha-Hydroxyethyl)thiamine diphosphate + Enzyme N6-(lipoyl)lysine => [Dihydrolipoyllysine-residue acetyltransferase] S-acetyldihydrolipoyllysine + Thiamin diphosphate. Reaction R03270.
Step 3: [Dihydrolipoyllysine-residue acetyltransferase] S-acetyldihydrolipoyllysine => Acetyl-CoA + Enzyme N6-(dihydrolipoyl)lysine. Reaction R02569.
  Alternative to steps 1-3: Pyruvate <=> Acetyl-CoA. Pyruvate + CoA + NAD+ <=> Acetyl-CoA + CO2 + NADH + H+ (R00209, EC 1.2.1.104). Catalysed by dihydrolipoyl dehydrogenase: lpdA. Alternatively: 2 Reduced ferredoxin + Acetyl-CoA + CO2 + 2 H+ <=> 2 Oxidized ferredoxin + Pyruvate + CoA (R01196, EC 1.2.7.1, 1.2.7.11). Catalysed by 2-oxoglutarate/2-oxoacid ferredoxin oxidoreductase subunit alpha: NEE14_002500; 2-oxoglutarate/2-oxoacid ferredoxin oxidoreductase subunit beta: NEE14_012745; pyruvate-ferredoxin/flavodoxin oxidoreductase: nifJ (NEE14_004030). Alternatively: Pyruvate + CoA + Oxidized flavodoxin <=> Acetyl-CoA + CO2 + Reduced flavodoxin (R10866, EC 1.2.8.1). Catalysed by pyruvate-ferredoxin/flavodoxin oxidoreductase: nifJ.
Step 4: Enzyme N6-(dihydrolipoyl)lysine <=> Enzyme N6-(lipoyl)lysine. Enzyme N6-(dihydrolipoyl)lysine + NAD+ <=> Enzyme N6-(lipoyl)lysine + NADH + H+ (R07618, EC 1.8.1.4). Catalysed by dihydrolipoyl dehydrogenase: lpdA.

[Reaction sequence 13]
Step 1: Octanoyl-[acp] <=> [Lipoyl-carrier protein E2]-N6-octanoyl-L-lysine. Octanoyl-[acp] + Lipoyl-carrier protein E2 <=> [Lipoyl-carrier protein E2]-N6-octanoyl-L-lysine + Acyl-carrier protein (R12427, EC 2.3.1.181). Catalysed by lipoyl(octanoyl) transferase: lipB (NEE14_002050).
Step 2: [Lipoyl-carrier protein E2]-N6-octanoyl-L-lysine <=> Enzyme N6-(dihydrolipoyl)lysine. [Lipoyl-carrier protein E2]-N6-octanoyl-L-lysine + [Fe-S] cluster scaffold protein carrying a [4Fe-4S]2+ cluster + 2 S-Adenosyl-L-methionine + 2 Reduced [2Fe-2S] ferredoxin + 8 H+ <=> Enzyme N6-(dihydrolipoyl)lysine + [Fe-S] cluster scaffold protein + 2 Hydrogen sulfide + 4 Fe2+ + 2 L-Methionine + 2 5'-Deoxyadenosine + 2 Oxidized [2Fe-2S] ferredoxin (R12423, EC 2.8.1.8). Catalysed by lipoyl synthase: lipA (NEE14_008405).
Step 3: From the substrate of step 1: Octanoyl-[acp] <=> [Glycine cleavage system H]-N6-octanoyl-L-lysine. Octanoyl-[acp] + Glycine cleavage system H <=> [Glycine cleavage system H]-N6-octanoyl-L-lysine + Acyl-carrier protein (R12428, EC 2.3.1.181). Catalysed by lipoyl(octanoyl) transferase: lipB.
Step 4: [Glycine cleavage system H]-N6-octanoyl-L-lysine <=> Dihydrolipoylprotein. [Glycine cleavage system H]-N6-octanoyl-L-lysine + [Fe-S] cluster scaffold protein carrying a [4Fe-4S]2+ cluster + 2 S-Adenosyl-L-methionine + 2 Reduced [2Fe-2S] ferredoxin + 8 H+ <=> Dihydrolipoylprotein + [Fe-S] cluster scaffold protein + 2 Hydrogen sulfide + 4 Fe2+ + 2 L-Methionine + 2 5'-Deoxyadenosine + 2 Oxidized [2Fe-2S] ferredoxin (R12424, EC 2.8.1.8). Catalysed by lipoyl synthase: lipA.

[Reaction sequence 14 (genes listed for only part of it)]
Step 1: D-Ribulose 5-phosphate <=> D-Arabinose 5-phosphate. Reaction R01530.
Step 2: D-Arabinose 5-phosphate <=> 3-Deoxy-D-manno-octulosonate 8-phosphate. 3-Deoxy-D-manno-octulosonate 8-phosphate + Orthophosphate <=> Phosphoenolpyruvate + D-Arabinose 5-phosphate + H2O (R03254, EC 2.5.1.55). Catalysed by 2-dehydro-3-deoxyphosphooctonate aldolase (KDO 8-P synthase): kdsA (NEE14_006660).
Step 3: 3-Deoxy-D-manno-octulosonate 8-phosphate <=> 3-Deoxy-D-manno-octulosonate. 3-Deoxy-D-manno-octulosonate 8-phosphate + H2O <=> 3-Deoxy-D-manno-octulosonate + Orthophosphate (R03350, EC 3.1.3.45). Catalysed by 3-deoxy-D-manno-octulosonate 8-phosphate phosphatase (KDO 8-P phosphatase): NEE14_005750.
Step 4: 3-Deoxy-D-manno-octulosonate <=> CMP-3-deoxy-D-manno-octulosonate. CTP + 3-Deoxy-D-manno-octulosonate <=> Diphosphate + CMP-3-deoxy-D-manno-octulosonate (R03351, EC 2.7.7.38). Catalysed by 3-deoxy-manno-octulosonate cytidylyltransferase (CMP-KDO synthetase): kdsB (NEE14_007510).

[Reaction sequence 15 (genes listed for only part of it)]
Step 1: Pantothenate <=> D-4'-Phosphopantothenate. ATP + Pantothenate <=> ADP + D-4'-Phosphopantothenate (R03018, EC 2.7.1.33). Catalysed by type II pantothenate kinase: coaW (NEE14_001110).
Step 2: D-4'-Phosphopantothenate <=> (R)-4'-Phosphopantothenoyl-L-cysteine. Reaction R04230 or R04231.
Step 3: (R)-4'-Phosphopantothenoyl-L-cysteine <=> Pantetheine 4'-phosphate. Reaction R03269.
Step 4: Pantetheine 4'-phosphate <=> Dephospho-CoA. ATP + Pantetheine 4'-phosphate <=> Diphosphate + Dephospho-CoA (R03035, EC 2.7.7.3). Catalysed by pantetheine-phosphate adenylyltransferase: coaD (NEE14_011280).
Step 5: Dephospho-CoA <=> CoA. ATP + Dephospho-CoA <=> ADP + CoA (R00130, EC 2.7.1.24). Catalysed by dephospho-CoA kinase: coaE (NEE14_006770).

[Reaction sequence 16 (genes listed for only part of it)]
Step 1: 3-Methyl-2-oxobutanoic acid + Acetyl-CoA <=> alpha-Isopropylmalate. Reaction R01213.
Step 2: alpha-Isopropylmalate => (2R,3S)-3-Isopropylmalate. alpha-Isopropylmalate <=> 2-Isopropylmaleate + H2O (R03968, EC 4.2.1.33). Catalysed by 3-isopropylmalate/(R)-2-methylmalate dehydratase large subunit: leuC; 3-isopropylmalate/(R)-2-methylmalate dehydratase small subunit: leuD. Then: (2R,3S)-3-Isopropylmalate <=> 2-Isopropylmaleate + H2O (R04001, EC 4.2.1.33). Catalysed by 3-isopropylmalate/(R)-2-methylmalate dehydratase large subunit: leuC; 3-isopropylmalate/(R)-2-methylmalate dehydratase small subunit: leuD.
Step 3: (2R,3S)-3-Isopropylmalate <=> 4-Methyl-2-oxopentanoate. (2R,3S)-3-Isopropylmalate + NAD+ <=> (2S)-2-Isopropyl-3-oxosuccinate + NADH + H+ (R04426, EC 1.1.1.85). Catalysed by 3-isopropylmalate dehydrogenase: leuB. Then: 4-Methyl-2-oxopentanoate + CO2 <=> (2S)-2-Isopropyl-3-oxosuccinate (R01652). Non-enzymatic.

[Reaction sequence 17 (genes listed for only part of it)]
Step 1: D-Glucose 1-phosphate <=> dTDP-glucose. dTTP + D-Glucose 1-phosphate <=> Diphosphate + dTDP-glucose (R02328, EC 2.7.7.24). Catalysed by glucose-1-phosphate thymidylyltransferase: rfbA (NEE14_002290).
Step 2: dTDP-glucose <=> dTDP-4-oxo-6-deoxy-D-glucose. dTDP-glucose <=> dTDP-4-oxo-6-deoxy-D-glucose + H2O (R06513, EC 4.2.1.46). Catalysed by dTDP-glucose 4,6-dehydratase: rfbB (NEE14_005375).
Step 3: dTDP-4-oxo-6-deoxy-D-glucose <=> dTDP-4-dehydro-beta-L-rhamnose (R06514, EC 5.1.3.13). Catalysed by dTDP-4-dehydrorhamnose 3,5-epimerase: rfbC (NEE14_005370).
Step 4: dTDP-4-dehydro-beta-L-rhamnose <=> dTDP-L-rhamnose. Reaction R02777.

[Reaction sequence 18 (genes listed for only part of it)]
Step 1: L-Glutamate <=> L-Glutamyl 5-phosphate. ATP + L-Glutamate <=> ADP + L-Glutamyl 5-phosphate (R00239, EC 2.7.2.11). Catalysed by glutamate 5-kinase: proB (NEE14_013815).
Step 2: L-Glutamyl 5-phosphate <=> L-Glutamate 5-semialdehyde. Reaction R03313.
Step 3: L-Glutamate 5-semialdehyde <=> (S)-1-Pyrroline-5-carboxylate. L-Glutamate 5-semialdehyde <=> (S)-1-Pyrroline-5-carboxylate + H2O (R03314). Non-enzymatic.
Step 4: (S)-1-Pyrroline-5-carboxylate <=> L-Proline. L-Proline + NADP+ <=> (S)-1-Pyrroline-5-carboxylate + NADPH + H+ (R01251, EC 1.5.1.2). Catalysed by pyrroline-5-carboxylate reductase: proC (NEE14_013805).

[Reaction sequence 19]
Step 1: Starch <=> D-Glucose 1-phosphate. Starch + Orthophosphate <=> Amylose + D-Glucose 1-phosphate (R02111, EC 2.4.1.1). Catalysed by glycogen phosphorylase: glgP (NEE14_007205); 4-alpha-glucanotransferase: NEE14_011240; pullulanase: pulA (NEE14_011230).
Step 2: D-Glucose 1-phosphate <=> D-Glucose 6-phosphate (R08639, EC 5.4.2.2). Catalysed by phosphoglucomutase: NEE14_004895.

[Reaction sequence 20 (genes listed for only part of it)]
Step 1: L-Aspartate <=> 4-Phospho-L-aspartate. Reaction R00480 (thrA), as in step 1 of reaction sequence 4.
Step 2: 4-Phospho-L-aspartate <=> L-Aspartate 4-semialdehyde. Reaction R02291 (NEE14_011495), as in step 2 of reaction sequence 4.
Step 3: L-Aspartate 4-semialdehyde <=> (2S,4S)-4-Hydroxy-2,3,4,5-tetrahydrodipicolinate. Reaction R10147 (dapA), as in step 3 of reaction sequence 4.
Step 4: (2S,4S)-4-Hydroxy-2,3,4,5-tetrahydrodipicolinate <=> 2,3,4,5-Tetrahydrodipicolinate. Reaction R04198 (dapB), as in step 4 of reaction sequence 4. Alternatively: Reaction R04199 (dapB), as in step 4 of reaction sequence 4.
Step 5: 2,3,4,5-Tetrahydrodipicolinate <=> N-Succinyl-2-L-amino-6-oxoheptanedioate. Reaction R04365.
Step 6: N-Succinyl-2-L-amino-6-oxoheptanedioate <=> N-Succinyl-LL-2,6-diaminoheptanedioate. N-Succinyl-LL-2,6-diaminoheptanedioate + 2-Oxoglutarate <=> N-Succinyl-2-L-amino-6-oxoheptanedioate + L-Glutamate (R04475, EC 2.6.1.17). Catalysed by acetylornithine/N-succinyldiaminopimelate aminotransferase: NEE14_000270.
Step 7: N-Succinyl-LL-2,6-diaminoheptanedioate <=> LL-2,6-Diaminoheptanedioate. Reaction R02734.
Step 8: LL-2,6-Diaminoheptanedioate <=> meso-2,6-Diaminoheptanedioate (R02735, EC 5.1.1.7). Catalysed by diaminopimelate epimerase: dapF (NEE14_004815).
Step 9: meso-2,6-Diaminoheptanedioate <=> L-Lysine. Reaction R00451 (lysA), as in step 7 of reaction sequence 4.

[Reaction sequence 21 (genes listed for only part of it)]
Step 1: 5-Phospho-alpha-D-ribose 1-diphosphate + L-Glutamine <=> 5-Phosphoribosylamine. Reaction R01072.
Step 2: 5-Phosphoribosylamine <=> 5'-Phosphoribosylglycinamide. ATP + 5-Phosphoribosylamine + Glycine <=> ADP + Orthophosphate + 5'-Phosphoribosylglycinamide (R04144, EC 6.3.4.13). Catalysed by phosphoribosylamine---glycine ligase: purD (NEE14_010755).
Step 3: 5'-Phosphoribosylglycinamide <=> 5'-Phosphoribosyl-N-formylglycinamide. 10-Formyltetrahydrofolate + 5'-Phosphoribosylglycinamide <=> Tetrahydrofolate + 5'-Phosphoribosyl-N-formylglycinamide (R04325, EC 2.1.2.2). Catalysed by phosphoribosylglycinamide formyltransferase 1: purN (NEE14_010940).
Step 4: 5'-Phosphoribosyl-N-formylglycinamide <=> 2-(Formamido)-N1-(5'-phosphoribosyl)acetamidine. ATP + 5'-Phosphoribosyl-N-formylglycinamide + L-Glutamine + H2O <=> ADP + Orthophosphate + 2-(Formamido)-N1-(5'-phosphoribosyl)acetamidine + L-Glutamate (R04463, EC 6.3.5.3). Catalysed by phosphoribosylformylglycinamidine synthase: purL (NEE14_013775).
Step 5: 2-(Formamido)-N1-(5'-phosphoribosyl)acetamidine <=> Aminoimidazole ribotide. Reaction R04208.
Step 6: Aminoimidazole ribotide <=> 5-Carboxyamino-1-(5-phospho-D-ribosyl)imidazole. Reaction R07404.
Step 7: 5-Carboxyamino-1-(5-phospho-D-ribosyl)imidazole <=> 1-(5-Phospho-D-ribosyl)-5-amino-4-imidazolecarboxylate (R07405, EC 5.4.99.18). Catalysed by 5-(carboxyamino)imidazole ribonucleotide mutase: purE (NEE14_012180).
Step 8: 1-(5-Phospho-D-ribosyl)-5-amino-4-imidazolecarboxylate <=> 1-(5'-Phosphoribosyl)-5-amino-4-(N-succinocarboxamide)-imidazole. Reaction R04591.

Name of this pathway: Metabolic pathways - Parabacteroides absconsus
KEGG pathway pabc01100
Class: Pathway map
